One subsystem of Methylibium_0 (cgj-tang/MAMBO_MCMC_run), a genome-scale metabolic model of an organism or community that the file does not name: 3 reactions and 3 genes.
The model file names no subsystems; reactions are grouped by the subsystem or pathway that their identifiers have in BiGG, VMH, KEGG or MetaCyc, so a group may be only a fragment of its pathway.

reaction | equation | compartment | EC | gene rule | PMID
Butanoyl-CoA:(acceptor) 2,3-oxidoreductase | NADH + H+ + Crotonyl-CoA => NAD + Butyryl-CoA | cytosol_0 | 1.3.1.44, 1.3.8.1 | (kb|g.1421.peg.2991) or (kb|g.1421.peg.1475) | -
L-Lysine carboxy-lyase | L-Lysine + H+ => CO2 + Cadaverine | cytosol_0 | 4.1.1.18 | kb|g.1421.peg.249 | -
6-Amino-2-oxohexanoate cyclation | 2-Oxo-6-aminocaproate => H2O + H+ + delta1-Piperideine-2-carboxylate | cytosol_0 | - | unknown gene | -

Genes: kb|g.1421.peg.2991, kb|g.1421.peg.1475, kb|g.1421.peg.249

Subsystem: Lysine degradation